fatty acid biosynthesis initiation I in an organism or community that the file does not name
Subsystem of Scybalousia_sp900543675_corn_gapFilled_adapted (ParkinsonLab/Chicken_microbiome), a genome-scale metabolic model of an organism or community that the file does not name. It holds 9 reactions and 1 gene.
The model file names no subsystems; reactions are grouped by the subsystem or pathway that their identifiers have in BiGG, VMH, KEGG or MetaCyc, so a group may be only a fragment of its pathway.

- H+ + Octanoyl-ACP + Malonyl-acyl-carrierprotein- => CO2 + 3-oxodecanoyl-acp + ACP in the cytosol. Octanoyl-[acyl-carrier protein]:malonyl-[acyl-carrier-protein] C-acyltransferase (decarboxylating) (EC 2.3.1.85, 2.3.1.86), encoded by k141_481_7961_8797.
- Acetyl-CoA + ACP <=> CoA + Acetyl-ACP in the cytosol. acetyl-CoA:[acyl-carrier-protein] S-acetyltransferase (EC 2.3.1.85, 2.3.1.86), encoded by k141_481_7961_8797.
- H+ + Malonyl-acyl-carrierprotein- + Acetyl-ACP => CO2 + Acetoacetyl-ACP + ACP in the cytosol. Acyl-[acyl-carrier-protein]:malonyl-[acyl-carrier-protein] C-acyltransferase (decarboxylating) (EC 2.3.1.85, 2.3.1.86), encoded by k141_481_7961_8797.
- ACP + Malonyl-CoA => CoA + Malonyl-acyl-carrierprotein- in the cytosol. Malonyl-CoA:[acyl-carrier-protein] S-malonyltransferase (EC 2.3.1.85, 2.3.1.86), encoded by k141_481_7961_8797.
- H+ + Myristoyl-ACP + Malonyl-acyl-carrierprotein- => CO2 + 3-oxohexadecanoyl-acp + ACP in the cytosol. Tetradecanoyl-[acyl-carrier protein]:malonyl-[acyl-carrier-protein] C-acyltransferase (decarboxylating) (EC 2.3.1.85, 2.3.1.86), encoded by k141_481_7961_8797.
- H+ + Dodecanoyl-ACP + Malonyl-acyl-carrierprotein- => CO2 + 3-oxotetradecanoyl-acp + ACP in the cytosol. dodecanoyl-[acyl-carrier-protein]:malonyl-[acyl-carrier-protein] C-acyltransferase (decarboxylating) (EC 2.3.1.85, 2.3.1.86), encoded by k141_481_7961_8797.
- H+ + Butyryl-ACP + Malonyl-acyl-carrierprotein- => CO2 + 3-Oxohexanoyl-[acp] + ACP in the cytosol. butyryl-[acyl-carrier protein]:malonyl-[acyl-carrier-protein] C-acyltransferase (decarboxylating) (EC 2.3.1.85, 2.3.1.86), encoded by k141_481_7961_8797.
- H+ + Decanoyl-ACP + Malonyl-acyl-carrierprotein- => CO2 + 3-oxododecanoyl-acp + ACP in the cytosol. Decanoyl-[acyl-carrier protein]:malonyl-[acyl-carrier-protein] C-acyltransferase (decarboxylating) (EC 2.3.1.85, 2.3.1.86), encoded by k141_481_7961_8797.
- H+ + Hexanoyl-ACP + Malonyl-acyl-carrierprotein- => CO2 + 3-oxooctanoyl-acp + ACP in the cytosol. hexanoyl-[acyl-carrier protein]:malonyl-[acyl-carrier-protein] C-acyltransferase (decarboxylating) (EC 2.3.1.85, 2.3.1.86), encoded by k141_481_7961_8797.